TBE6-bin-05 (celawson87/reverseEcology): Reactions with no subsystem (part 2 of 2)
Organism: an organism or community that the file does not name
237 reactions and 117 genes.

reaction | equation | compartment | EC | gene rule | PMID
rxn02185_c: 2-Acetolactate pyruvate-lyase (carboxylating) | TPP + ALCTT <-> Pyruvate + 2-Hydroxyethyl-ThPP | cytosol | 2.2.1.6 | TBE6-bin-05_CDS_2539 and (TBE6-bin-05_CDS_2540 or TBE6-bin-05_CDS_1728) | -
rxn03194_c: (S)-2-Aceto-2-hydroxybutanoate pyruvate-lyase (carboxylating) | 2-Oxobutyrate + 2-Hydroxyethyl-ThPP <-> TPP + 2-Aceto-2-hydroxybutanoate | cytosol | 2.2.1.6 | (TBE6-bin-05_CDS_1728 or TBE6-bin-05_CDS_2540) and TBE6-bin-05_CDS_2539 | -
rxn05937_c: Ferredoxin:NADP+ oxidoreductase | NADP + H+ + Reducedferredoxin <-> NADPH + Oxidizedferredoxin | cytosol | 1.18.1.2 | TBE6-bin-05_CDS_2014 | -
rxn10314_c: anteisopentadecanoyl-lipoteichoic acid synthesis (n=24), linked, N-acetylglucosamine substituted | 24 UDP-N-acetylglucosamine + Anteisopentadecanoyllipoteichoic acid (n=24), linked, unsubstituted <-> 24 UDP + Anteisopentadecanoyllipoteichoic acid (n=24), linked, N-acetyl-D-glucosamine | cytosol | 2.7.8.- | TBE6-bin-05_CDS_2487 or TBE6-bin-05_CDS_1743 | -
rxn03848_c: Biuret amidohydrolase | H2O + H+ + Biuret <-> CO2 + NH3 + Urea | cytosol | 3.5.1.84 | TBE6-bin-05_CDS_2809 | -
rxn05435_c: 8-methyl-trans-dec-2-enoyl-ACP:NAD+ oxidoreductase (A-specific) | NADH + H+ + 8-methyl-trans-dec-2-enoyl-ACP -> NAD + 8-methyl-decanoyl-ACP | cytosol | 1.3.1.0 | TBE6-bin-05_CDS_1616 | -
rxn05371_c: 8-methyl-decanoyl-ACP:malonyl-[acyl-carrier-protein] C-acyltransferase (decarboxylating) | H+ + Malonyl-acyl-carrierprotein- + 8-methyl-decanoyl-ACP -> CO2 + ACP + 10-methyl-3-oxo-dodecanoyl-ACP | cytosol | 2.3.1.0 | TBE6-bin-05_CDS_3042 and TBE6-bin-05_CDS_3040 | -
rxn05372_c: 10-methyl-3-oxo-dodecanoyl-ACP:NADP+ oxidoreductase | NADPH + H+ + 10-methyl-3-oxo-dodecanoyl-ACP <-> NADP + 10-methyl-3-hydroxy-dodecanoyl-ACP | cytosol | 1.1.1.0 | TBE6-bin-05_CDS_1617 or TBE6-bin-05_CDS_2119 or TBE6-bin-05_CDS_2978 or TBE6-bin-05_CDS_2053 or TBE6-bin-05_CDS_3004 | -
rxn05229_c: NCAIR synthetase and NCAIR mutase | ATP + H2CO3 + AIR -> ADP + Phosphate + H+ + 5'-Phosphoribosyl-4-carboxy-5-aminoimidazole | cytosol | - | TBE6-bin-05_CDS_1866 and TBE6-bin-05_CDS_284 | -
rxn05450_c: 14-methyl-trans-pentadec-2-enoyl-ACP:NAD+ oxidoreductase (A-specific) | NADH + H+ + 14-methyl-trans-pentadec-2-enoyl-ACP -> NAD + 14-methyl-pentadecanoyl-ACP | cytosol | 1.3.1.0 | TBE6-bin-05_CDS_1616 | -
rxn05443_c: 13-methyl-trans-tetra-dec-2-enoyl-ACP:NAD+ oxidoreductase (A-specific) | NADH + H+ + 13-methyl-trans-tetra-dec-2-enoyl-ACP -> NAD + 13-methyl-tetra-decanoyl-ACP | cytosol | 1.3.1.0 | TBE6-bin-05_CDS_1616 | -
rxn05404_c: 13-methyl-tetra-decanoyl-ACP:malonyl-[acyl-carrier-protein] C-acyltransferase (decarboxylating) | H+ + Malonyl-acyl-carrierprotein- + 13-methyl-tetra-decanoyl-ACP -> CO2 + ACP + 15-methyl-3-oxo-hexa-decanoyl-ACP | cytosol | 2.3.1.0 | TBE6-bin-05_CDS_3040 and TBE6-bin-05_CDS_3042 | -
rxn05405_c: 15-methyl-3-oxo-hexa-decanoyl-ACP:NADP+ oxidoreductase | NADPH + H+ + 15-methyl-3-oxo-hexa-decanoyl-ACP <-> NADP + 15-methyl-3-hydroxy-hexa-decanoyl-ACP | cytosol | 1.1.1.0 | TBE6-bin-05_CDS_2053 or TBE6-bin-05_CDS_3004 or TBE6-bin-05_CDS_1617 or TBE6-bin-05_CDS_2978 or TBE6-bin-05_CDS_2119 | -
rxn03406_c: Undecaprenyl-diphospho-N-acetylmuramoyl-(N-acetylglucosamine)- | ATP + NH3 + Undecaprenyl-diphospho-N-acetylmuramoyl-(N-acetylglucosamine)-L-alanyl-D-glutamyl-L-lysyl-D-alanyl-D-alanine -> ADP + Phosphate + H+ + Undecaprenyl-diphospho-N-acetylmuramoyl-(N-acetylglucosamine)-L-alanyl-D-glutaminyl-L-lysyl-D-alanyl-D-alanine | cytosol | 6.3.1.2 | TBE6-bin-05_CDS_2907 | -
rxn00609_c: myo Inositol 1 phosphate synthase | Inositol 1-phosphate <-> D-glucose-6-phosphate | cytosol | - | TBE6-bin-05_CDS_2927 | -
rxn05448_c: 10-methyl-trans-undec-2-enoyl-ACP:NAD+ oxidoreductase (A-specific) | NADH + H+ + 10-methyl-trans-undec-2-enoyl-ACP -> NAD + 10-methyl-undecanoyl-ACP | cytosol | 1.3.1.0 | TBE6-bin-05_CDS_1616 | -
rxn05425_c: 10-methyl-undecanoyl-ACP:malonyl-[acyl-carrier-protein] C-acyltransferase (decarboxylating) | H+ + Malonyl-acyl-carrierprotein- + 10-methyl-undecanoyl-ACP -> CO2 + ACP + 12-methyl-3-oxo-tridecanoyl-ACP | cytosol | 2.3.1.0 | TBE6-bin-05_CDS_3042 and TBE6-bin-05_CDS_3040 | -
rxn05426_c: 12-methyl-3-oxo-tridecanoyl-ACP:NADP+ oxidoreductase | NADPH + H+ + 12-methyl-3-oxo-tridecanoyl-ACP <-> NADP + 12-methyl-3-hydroxy-tridecanoyl-ACP | cytosol | 1.1.1.0 | TBE6-bin-05_CDS_2119 or TBE6-bin-05_CDS_2978 or TBE6-bin-05_CDS_1617 or TBE6-bin-05_CDS_3004 or TBE6-bin-05_CDS_2053 | -
rxn05446_c: 6-methyl-trans-hept-2-enoyl-ACP:NAD+ oxidoreductase (A-specific) | NADH + H+ + 6-methyl-trans-hept-2-enoyl-ACP -> NAD + 6-methyl-heptanoyl-ACP | cytosol | 1.3.1.0 | TBE6-bin-05_CDS_1616 | -
rxn05417_c: 6-methyl-heptanoyl-ACP:malonyl-[acyl-carrier-protein] C-acyltransferase (decarboxylating) | H+ + Malonyl-acyl-carrierprotein- + 6-methyl-heptanoyl-ACP -> CO2 + ACP + 8-methyl-3-oxo-nonanoyl-ACP | cytosol | 2.3.1.0 | TBE6-bin-05_CDS_3042 and TBE6-bin-05_CDS_3040 | -
rxn05418_c: 8-methyl-3-oxo-nonanoyl-ACP:NADP+ oxidoreductase | NADPH + H+ + 8-methyl-3-oxo-nonanoyl-ACP <-> NADP + 8-methyl-3-hydroxy-nonanoyl-ACP | cytosol | 1.1.1.0 | TBE6-bin-05_CDS_2119 or TBE6-bin-05_CDS_2978 or TBE6-bin-05_CDS_1617 or TBE6-bin-05_CDS_3004 or TBE6-bin-05_CDS_2053 | -
rxn09562_c: guanylate kinase (GMP:dATP) | H+ + dATP + GMP <-> GDP + dADP | cytosol | - | TBE6-bin-05_CDS_2814 | -
rxn03282_c: rxn03282 | NAD + 5beta-Cholestane-3alpha,7alpha,26-triol <-> NADH + H+ + 3alpha,7alpha-Dihydroxy-5beta-cholestan-26-al | cytosol | 1.1.1.1 | TBE6-bin-05_CDS_1931 or TBE6-bin-05_CDS_2797 or TBE6-bin-05_CDS_2017 | -
rxn02936_c: 3-Phospho-D-erythronate hydro-lyase | 3-Phospho-D-erythronate <-> H2O + Phosphoenol-4-deoxy-3-tetrulosonate | cytosol | 4.2.1.11 | TBE6-bin-05_CDS_2355 | -
rxn08086_c: 1-hexadecanoyl-sn-glycerol 3-phosphate O-acyltransferase (n-C16:0) | Palmitoyl-ACP + 1-hexadecanoyl-sn-glycerol 3-phosphate -> ACP + 1,2-dihexadecanoyl-sn-glycerol 3-phosphate | cytosol | 2.3.1.51 | TBE6-bin-05_CDS_2985 or TBE6-bin-05_CDS_2904 or TBE6-bin-05_CDS_2931 | -
rxn08309_c: CDP-diacylglycerol synthetase (n-C16:0) | CTP + 1,2-dihexadecanoyl-sn-glycerol 3-phosphate <-> PPi + H+ + CDP-1,2-dihexadecanoylglycerol | cytosol | 2.7.7.41 | TBE6-bin-05_CDS_2528 | -
rxn14256_c: beta-D-mannoside mannohydrolase | H2O + beta-D-Mannoside <-> D-Mannose + ROH | cytosol | 3.2.1.25 | TBE6-bin-05_CDS_2336 | -
rxn00058_c: Ferrocytochrome-c:oxygen oxidoreductase | O2 + 4 H+ + 4 Cytochrome c2+ <-> 2 H2O + 4 Cytochrome c3+ | cytosol | 1.7.2.1, 1.9.3.1 | TBE6-bin-05_CDS_2885 or (TBE6-bin-05_CDS_2884 or TBE6-bin-05_CDS_2405) or TBE6-bin-05_CDS_2877 | -
rxn05735_c: aldehyde dehydrogenase (aminoacetaldehyde, NAD) | H2O + NAD + Aminoacetaldehyde -> NADH + Glycine + 2 H+ | cytosol | - | TBE6-bin-05_CDS_2470 or TBE6-bin-05_CDS_2028 or TBE6-bin-05_CDS_2182 or TBE6-bin-05_CDS_3085 or TBE6-bin-05_CDS_2183 | -
rxn12643_c: aminopeptidase | H2O + Ala-Leu -> L-Alanine + L-Leucine | cytosol | 3.4.13.18 | TBE6-bin-05_CDS_2597 or (TBE6-bin-05_CDS_1875 or TBE6-bin-05_CDS_2897) or TBE6-bin-05_CDS_2568 | -
rxn05872_c: Secondary_alcohol:NAD+ oxidoreductase | NAD + Secondary alcohol <-> NADH + H+ + Ketone | cytosol | 1.1.1.1 | TBE6-bin-05_CDS_1931 or TBE6-bin-05_CDS_2797 or TBE6-bin-05_CDS_2017 | -
rxn05251_c: FACOAL170(anteiso) | ATP + CoA + fa12 -> PPi + AMP + fa12coa | cytosol | 6.2.1.3 | TBE6-bin-05_CDS_2935 | -
rxn05734_c: aldehyde dehydrogenase (glyoxylate, NAD) | H2O + NAD + Glyoxalate <-> NADH + 2 H+ + Oxalate | cytosol | - | TBE6-bin-05_CDS_2182 or TBE6-bin-05_CDS_2470 or TBE6-bin-05_CDS_2028 or TBE6-bin-05_CDS_2183 or TBE6-bin-05_CDS_3085 | -
rxn00721_c: ATP:anthranilate N-adenylyltransferase | ATP + Anthranilate <-> PPi + H+ + N-Adenylylanthranilate | cytosol | 2.7.7.55 | TBE6-bin-05_CDS_2959 | -
rxn08085_c: 1-tetradec-7-enoyl-sn-glycerol 3-phosphate O-acyltransferase (n-C14:1) | Tetradecenoyl-ACP + 1-tetradec-7-enoyl-sn-glycerol 3-phosphate -> ACP + 1,2-ditetradec-7-enoyl-sn-glycerol 3-phosphate | cytosol | 2.3.1.51 | TBE6-bin-05_CDS_2985 or TBE6-bin-05_CDS_2904 or TBE6-bin-05_CDS_2931 | -
rxn08308_c: CDP-diacylglycerol synthetase (n-C14:1) | CTP + 1,2-ditetradec-7-enoyl-sn-glycerol 3-phosphate <-> PPi + H+ + CDP-1,2-ditetradec-7-enoylglycerol | cytosol | 2.7.7.41 | TBE6-bin-05_CDS_2528 | -
rxn09450_c: fatty-acid--CoA ligase (hexadecenoate), peroxisomal | ATP + CoA + hexadecenoate -> PPi + AMP + Hexadecenoyl-CoA | cytosol | - | TBE6-bin-05_CDS_2935 | -
rxn02737_c: UDPglucosamine 4-epimerase | UDP-glucosamine <-> UDP-galactosamine | cytosol | 5.1.3.16 | TBE6-bin-05_CDS_3055 | -
rxn07429_c: L-lysine:oxygen 6-oxidoreductase (deaminating) | H2O + O2 + L-Lysine <-> NH3 + H2O2 + 2-Aminoadipate 6-semialdehyde | cytosol | 1.4.3.20 | TBE6-bin-05_CDS_2069 | -
rxn08089_c: 1-octadec-7-enoyl-sn-glycerol 3-phosphate O-acyltransferase (n-C18:1) | Octadecenoyl-ACP + 1-octadec-11-enoyl-sn-glycerol 3-phosphate -> ACP + 1,2-dioctadec-11-enoyl-sn-glycerol 3-phosphate | cytosol | 2.3.1.51 | TBE6-bin-05_CDS_2985 or TBE6-bin-05_CDS_2931 or TBE6-bin-05_CDS_2904 | -
rxn08312_c: CDP-diacylglycerol synthetase (n-C18:1) | CTP + 1,2-dioctadec-11-enoyl-sn-glycerol 3-phosphate <-> PPi + H+ + CDP-1,2-dioctadec-11-enoylglycerol | cytosol | 2.7.7.41 | TBE6-bin-05_CDS_2528 | -
rxn05442_c: 11-methyl-trans-dodec-2-enoyl-ACP:NAD+ oxidoreductase (A-specific) | NADH + H+ + 11-methyl-trans-dodec-2-enoyl-ACP -> NAD + 11-methyl-dodecanoyl-ACP | cytosol | 1.3.1.0 | TBE6-bin-05_CDS_1616 | -
rxn05400_c: 11-methyl-dodecanoyl-ACP:malonyl-[acyl-carrier-protein] C-acyltransferase (decarboxylating) | H+ + Malonyl-acyl-carrierprotein- + 11-methyl-dodecanoyl-ACP -> CO2 + ACP + 13-methyl-3-oxo-tetra-decanoyl-ACP | cytosol | 2.3.1.0 | TBE6-bin-05_CDS_3040 and TBE6-bin-05_CDS_3042 | -
rxn05401_c: 13-methyl-3-oxo-tetra-decanoyl-ACP:NADP+ oxidoreductase | NADPH + H+ + 13-methyl-3-oxo-tetra-decanoyl-ACP <-> NADP + 13-methyl-3-hydroxy-tetra-decanoyl-ACP | cytosol | 1.1.1.0 | TBE6-bin-05_CDS_2119 or TBE6-bin-05_CDS_2978 or TBE6-bin-05_CDS_1617 or TBE6-bin-05_CDS_3004 or TBE6-bin-05_CDS_2053 | -
rxn02187_c: 2-Acetolactate methylmutase | ALCTT <-> 2-Oxo-3-hydroxyisovalerate | cytosol | 5.4.99.3 | TBE6-bin-05_CDS_2538 | -
rxn01754_c: ATP:erythritol 4-phosphotransferase | ATP + Phycite <-> ADP + D-Erythritol 4-phosphate | cytosol | 2.7.1.27 | TBE6-bin-05_CDS_1985 | -
rxn05460_c: 3-Oxooctodecanoyl-ACP:malonyl-[acyl-carrier-protein] C-acyltransferase (decarboxylating) | H+ + hexadecanoyl-acp + Malonyl-acyl-carrierprotein- -> CO2 + ACP + 3-Oxooctodecanoyl-ACP | cytosol | 2.3.1.0 | TBE6-bin-05_CDS_3040 and TBE6-bin-05_CDS_3042 | -
rxn05461_c: 3-Hydroxyoctodecanoyl-ACP:NADP+ oxidoreductase | NADPH + H+ + 3-Oxooctodecanoyl-ACP <-> NADP + 3-Hydroxyoctodecanoyl-ACP | cytosol | 1.1.1.0 | TBE6-bin-05_CDS_2119 or TBE6-bin-05_CDS_2978 or TBE6-bin-05_CDS_1617 or TBE6-bin-05_CDS_3004 or TBE6-bin-05_CDS_2053 | -
rxn10313_c: isopentadecanoyl-lipoteichoic acid synthesis (n=24), linked, N-acetylglucosamine substituted | 24 UDP-N-acetylglucosamine + Isopentadecanoyllipoteichoic acid (n=24), linked, unsubstituted <-> 24 UDP + Isopentadecanoyllipoteichoic acid (n=24), linked, N-acetyl-D-glucosamine | cytosol | 2.7.8.- | TBE6-bin-05_CDS_2487 or TBE6-bin-05_CDS_1743 | -
rxn03378_c: Se-Adenosylselenohomocysteine hydrolase | H2O + Se-Adenosylselenohomocysteine <-> Adenosine + Selenohomocysteine | cytosol | 3.3.1.1 | TBE6-bin-05_CDS_1333 or TBE6-bin-05_CDS_2453 | -
rxn06577_c: NAD+:peptide-diphthamide N-(ADP-D-ribosyl)transferase | NAD + Diphthamide <-> H+ + Nicotinamide + EF-2 N-(ADP-D-ribosyl)diphthamide | cytosol | 2.4.2.36 | TBE6-bin-05_CDS_2185 | -
rxn05436_c: 10-methyl-trans-dodec-2-enoyl-ACP:NAD+ oxidoreductase (A-specific) | NADH + H+ + 10-methyl-trans-dodec-2-enoyl-ACP -> NAD + 10-methyl-dodecanoyl-ACP | cytosol | 1.3.1.0 | TBE6-bin-05_CDS_1616 | -
rxn05375_c: 10-methyl-dodecanoyl-ACP:malonyl-[acyl-carrier-protein] C-acyltransferase (decarboxylating) | H+ + Malonyl-acyl-carrierprotein- + 10-methyl-dodecanoyl-ACP -> CO2 + ACP + 12-methyl-3-oxo-tetra-decanoyl-ACP | cytosol | 2.3.1.0 | TBE6-bin-05_CDS_3042 and TBE6-bin-05_CDS_3040 | -
rxn05376_c: 12-methyl-3-oxo-tetra-decanoyl-ACP:NADP+ oxidoreductase | NADPH + H+ + 12-methyl-3-oxo-tetra-decanoyl-ACP <-> NADP + 12-methyl-3-hydroxy-tetra-decanoyl-ACP | cytosol | 1.1.1.0 | TBE6-bin-05_CDS_1617 or TBE6-bin-05_CDS_2978 or TBE6-bin-05_CDS_2119 or TBE6-bin-05_CDS_2053 or TBE6-bin-05_CDS_3004 | -
rxn10310_c: isoheptadecanoyl-lipoteichoic acid synthesis (n=24), linked, N-acetylglucosamine substituted | 24 UDP-N-acetylglucosamine + Isoheptadecanoyllipoteichoic acid (n=24), linked, unsubstituted <-> 24 UDP + Isoheptadecanoyllipoteichoic acid (n=24), linked, N-acetyl-D-glucosamine | cytosol | 2.7.8.- | TBE6-bin-05_CDS_1743 or TBE6-bin-05_CDS_2487 | -
rxn05247_c: FACOAL140(ISO) | ATP + CoA + fa1 -> PPi + AMP + fa1coa | cytosol | 6.2.1.3 | TBE6-bin-05_CDS_2935 | -
rxn08088_c: 1-octadecanoyl-sn-glycerol 3-phosphate O-acyltransferase (n-C18:0) | H+ + Octadecanoyl-ACP + 1-octadecanoyl-sn-glycerol 3-phosphate -> ACP + 1,2-dioctadecanoyl-sn-glycerol 3-phosphate | cytosol | 2.3.1.51 | TBE6-bin-05_CDS_2985 or TBE6-bin-05_CDS_2904 or TBE6-bin-05_CDS_2931 | -
rxn08087_c: 1-hexadec-7-enoyl-sn-glycerol 3-phosphate O-acyltransferase (n-C16:1) | Hexadecenoyl-ACP + 1-hexadec-9-enoyl-sn-glycerol 3-phosphate -> ACP + 1,2-dihexadec-9-enoyl-sn-glycerol 3-phosphate | cytosol | 2.3.1.51 | TBE6-bin-05_CDS_2904 or TBE6-bin-05_CDS_2931 or TBE6-bin-05_CDS_2985 | -
rxn08310_c: CDP-diacylglycerol synthetase (n-C16:1) | CTP + 1,2-dihexadec-9-enoyl-sn-glycerol 3-phosphate <-> PPi + H+ + CDP-1,2-dihexadec-9-enoylglycerol | cytosol | 2.7.7.41 | TBE6-bin-05_CDS_2528 | -
rxn05441_c: 9-methyl-trans-dec-2-enoyl-ACP:NAD+ oxidoreductase (A-specific) | NADH + H+ + 9-methyl-trans-dec-2-enoyl-ACP -> NAD + 9-methyl-decanoyl-ACP | cytosol | 1.3.1.0 | TBE6-bin-05_CDS_1616 | -
rxn05396_c: 9-methyl-decanoyl-ACP:malonyl-[acyl-carrier-protein] C-acyltransferase (decarboxylating) | H+ + Malonyl-acyl-carrierprotein- + 9-methyl-decanoyl-ACP -> CO2 + ACP + 11-methyl-3-oxo-dodecanoyl-ACP | cytosol | 2.3.1.0 | TBE6-bin-05_CDS_3042 and TBE6-bin-05_CDS_3040 | -
rxn05397_c: 11-methyl-3-oxo-dodecanoyl-ACP:NADP+ oxidoreductase | NADPH + H+ + 11-methyl-3-oxo-dodecanoyl-ACP <-> NADP + 11-methyl-3-hydroxy-dodecanoyl-ACP | cytosol | 1.1.1.0 | TBE6-bin-05_CDS_3004 or TBE6-bin-05_CDS_2053 or TBE6-bin-05_CDS_2978 or TBE6-bin-05_CDS_2119 or TBE6-bin-05_CDS_1617 | -
rxn03892_c: PPTT | Isopentenyldiphosphate + pendp -> PPi + H+ + all-trans-Hexaprenyl diphosphate | cytosol | 2.5.1.-, 2.5.1.33 | TBE6-bin-05_CDS_2350 | -
rxn03891_c: trans-hexaprenyltranstransferase | Isopentenyldiphosphate + all-trans-Hexaprenyl diphosphate -> PPi + H+ + all-trans-Heptaprenyl diphosphate | cytosol | 2.5.1.-, 2.5.1.30 | TBE6-bin-05_CDS_2350 | -
rxn12008_c: rxn12008 | Isopentenyldiphosphate + all-trans-Heptaprenyl diphosphate -> PPi + H+ + Farnesylfarnesylgeraniol | cytosol | 2.5.1.- | TBE6-bin-05_CDS_2350 | -
rxn05028_c: E octaprenyl diphosphate isopentenyl diphosphate octaprenyltranstransferase | Isopentenyldiphosphate + Farnesylfarnesylgeraniol -> PPi + H+ + Solanesyl diphosphate | cytosol | 2.5.1.-, 2.5.1.84, 2.5.1.85 | TBE6-bin-05_CDS_2350 | -
rxn05445_c: 4-methyl-trans-pent-2-enoyl-ACP:NAD+ oxidoreductase (A-specific) | NADH + H+ + 4-methyl-trans-pent-2-enoyl-ACP -> NAD + 4-methyl-pentanoyl-ACP | cytosol | 1.3.1.0 | TBE6-bin-05_CDS_1616 | -
rxn05413_c: 4-methyl-pentanoyl-ACP:malonyl-[acyl-carrier-protein] C-acyltransferase (decarboxylating) | H+ + Malonyl-acyl-carrierprotein- + 4-methyl-pentanoyl-ACP -> CO2 + ACP + 6-methyl-3-oxo-heptanoyl-ACP | cytosol | 2.3.1.0 | TBE6-bin-05_CDS_3040 and TBE6-bin-05_CDS_3042 | -
rxn05414_c: 6-methyl-3-oxo-heptanoyl-ACP:NADP+ oxidoreductase | NADPH + H+ + 6-methyl-3-oxo-heptanoyl-ACP <-> NADP + 6-methyl-3-hydroxy-heptanoyl-ACP | cytosol | 1.1.1.0 | TBE6-bin-05_CDS_2978 or TBE6-bin-05_CDS_2119 or TBE6-bin-05_CDS_1617 or TBE6-bin-05_CDS_3004 or TBE6-bin-05_CDS_2053 | -
rxn05449_c: 12-methyl-trans-tridec-2-enoyl-ACP:NAD+ oxidoreductase (A-specific) | NADH + H+ + 12-methyl-trans-tridec-2-enoyl-ACP -> NAD + 12-methyl-tridecanoyl-ACP | cytosol | 1.3.1.0 | TBE6-bin-05_CDS_1616 | -
rxn05429_c: 12-methyl-tridecanoyl-ACP:malonyl-[acyl-carrier-protein] C-acyltransferase (decarboxylating) | H+ + Malonyl-acyl-carrierprotein- + 12-methyl-tridecanoyl-ACP -> CO2 + ACP + 14-methyl-3-oxo-pentadecanoyl-ACP | cytosol | 2.3.1.0 | TBE6-bin-05_CDS_3040 and TBE6-bin-05_CDS_3042 | -
rxn05430_c: 14-methyl-3-oxo-pentadecanoyl-ACP:NADP+ oxidoreductase | NADPH + H+ + 14-methyl-3-oxo-pentadecanoyl-ACP <-> NADP + 14-methyl-3-hydroxy-pentadecanoyl-ACP | cytosol | 1.1.1.0 | TBE6-bin-05_CDS_2053 or TBE6-bin-05_CDS_3004 or TBE6-bin-05_CDS_1617 or TBE6-bin-05_CDS_2978 or TBE6-bin-05_CDS_2119 | -
rxn06870_c: [Protein]-L-serine epimerase | Protein serine <-> [Protein]-D-serine | cytosol | 5.1.1.16 | TBE6-bin-05_CDS_2743 | -
rxn05252_c: FACOAL170(ISO) | ATP + CoA + fa11 -> PPi + AMP + fa11coa | cytosol | 6.2.1.3 | TBE6-bin-05_CDS_2935 | -
rxn02362_c: cyclic 2,3-diphosphoglycerate synthase | ATP + DPG <-> ADP + Phosphate + H+ + cDPG | cytosol | 4.6.1.- | TBE6-bin-05_CDS_1790 | -
rxn01356_c: 4-Aminobenzoate carboxy-lyase | H+ + ABEE <-> CO2 + Aniline | cytosol | 4.1.1.24 | TBE6-bin-05_CDS_2916 | -
rxn00731_c: 2-Aminobenzoate carboxy-lyase | H+ + Anthranilate <-> CO2 + Aniline | cytosol | 4.1.1.24 | TBE6-bin-05_CDS_2916 | -
rxn02199_c: Acetyl-CoA:chloramphenicol O3-acetyltransferase | Acetyl-CoA + Chloramphenicol <-> CoA + Chloramphenicol 3-acetate | cytosol | 2.3.1.28 | TBE6-bin-05_CDS_2214 | -
rxn02391_c: Lysolecithin 2,3-acylmutase | 3-Lysolecithin <-> 2-Lysolecithin | cytosol | 5.4.1.1 | TBE6-bin-05_CDS_2608 | -
rxn05438_c: 14-methyl-trans-hexa-dec-2-enoyl-ACP:NAD+ oxidoreductase (A-specific) | NADH + H+ + 14-methyl-trans-hexa-dec-2-enoyl-ACP -> NAD + 14-methyl-hexa-decanoyl-ACP | cytosol | 1.3.1.0 | TBE6-bin-05_CDS_1616 | -
rxn10309_c: stearoyl-lipoteichoic acid synthesis (n=24), linked, N-acetylglucosamine substituted | 24 UDP-N-acetylglucosamine + Stearoyllipoteichoic acid (n=24), linked, unsubstituted <-> 24 UDP + Stearoyllipoteichoic acid (n=24), linked, N-acetyl-D-glucosamine | cytosol | 2.7.8.- | TBE6-bin-05_CDS_1743 or TBE6-bin-05_CDS_2487 | -
rxn05249_c: FACOAL150(ISO) | ATP + CoA + fa3 -> PPi + AMP + fa3coa | cytosol | 6.2.1.3 | TBE6-bin-05_CDS_2935 | -
rxn03980_c: CoA glutathione NADP oxidoreductase disulfide forming | NADP + CoA + GSH <-> NADPH + CoA-glutathione | cytosol | 1.8.1.10 | TBE6-bin-05_CDS_1422 | -
rxn01241_c: Dihydrolipoamide:NAD+ oxidoreductase | NAD + Dihydrolipoamide <-> NADH + H+ + Lipoamide | cytosol | 1.8.1.4 | TBE6-bin-05_CDS_2898 | -
rxn10315_c: isohexadecanoyl-lipoteichoic acid synthesis (n=24), linked, N-acetylglucosamine substituted | 24 UDP-N-acetylglucosamine + Isohexadecanoyllipoteichoic acid (n=24), linked, unsubstituted <-> 24 UDP + Isohexadecanoyllipoteichoic acid (n=24), linked, N-acetyl-D-glucosamine | cytosol | 2.7.8.- | TBE6-bin-05_CDS_1743 or TBE6-bin-05_CDS_2487 | -
rxn05433_c: 4-methyl-trans-hex-2-enoyl-ACP:NAD+ oxidoreductase (A-specific) | NADH + H+ + 4-methyl-trans-hex-2-enoyl-ACP -> NAD + 4-methyl-hexanoyl-ACP | cytosol | 1.3.1.0 | TBE6-bin-05_CDS_1616 | -
rxn05363_c: 4-methyl-hexanoyl-ACP:malonyl-[acyl-carrier-protein] C-acyltransferase (decarboxylating) | H+ + Malonyl-acyl-carrierprotein- + 4-methyl-hexanoyl-ACP -> CO2 + ACP + 6-methyl-3-oxo-octanoyl-ACP | cytosol | 2.3.1.0 | TBE6-bin-05_CDS_3042 and TBE6-bin-05_CDS_3040 | -
rxn05364_c: 6-methyl-3-oxo-octanoyl-ACP:NADP+ oxidoreductase | NADPH + H+ + 6-methyl-3-oxo-octanoyl-ACP <-> NADP + 6-methyl-3-hydroxy-octanoyl-ACP | cytosol | 1.1.1.0 | TBE6-bin-05_CDS_2978 or TBE6-bin-05_CDS_2119 or TBE6-bin-05_CDS_1617 or TBE6-bin-05_CDS_3004 or TBE6-bin-05_CDS_2053 | -
rxn05447_c: 8-methyl-trans-non-2-enoyl-ACP:NAD+ oxidoreductase (A-specific) | NADH + H+ + 8-methyl-trans-non-2-enoyl-ACP -> NAD + 8-methyl-nonanoyl-ACP | cytosol | 1.3.1.0 | TBE6-bin-05_CDS_1616 | -
rxn05421_c: 8-methyl-nonanoyl-ACP:malonyl-[acyl-carrier-protein] C-acyltransferase (decarboxylating) | H+ + Malonyl-acyl-carrierprotein- + 8-methyl-nonanoyl-ACP -> CO2 + ACP + 10-methyl-3-oxo-undecanoyl-ACP | cytosol | 2.3.1.0 | TBE6-bin-05_CDS_3042 and TBE6-bin-05_CDS_3040 | -
rxn05422_c: 10-methyl-3-oxo-undecanoyl-ACP:NADP+ oxidoreductase | NADPH + H+ + 10-methyl-3-oxo-undecanoyl-ACP <-> NADP + 10-methyl-3-hydroxy-undecanoyl-ACP | cytosol | 1.1.1.0 | TBE6-bin-05_CDS_2119 or TBE6-bin-05_CDS_2978 or TBE6-bin-05_CDS_1617 or TBE6-bin-05_CDS_3004 or TBE6-bin-05_CDS_2053 | -
rxn03409_c: Undecaprenyl-diphospho-N-acetylmuramoyl-(N-acetylglucosamine)- | ATP + NH3 + Undecaprenyl-diphospho-N-acetylmuramoyl--N-acetylglucosamine-L-ala-D-glu-meso-2-6-diaminopimeloyl-D-ala-D-ala -> ADP + Phosphate + H+ + Undecaprenyl-diphospho-N-acetylmuramoyl-(N-acetylglucosamine)-L-alanyl-D-glutaminyl-meso-2,6-diaminopimeloyl-D-alanyl-D-alanine | cytosol | 6.3.1.2 | TBE6-bin-05_CDS_2907 | -
rxn10199_c: Peptidoglycan subunit synthesis | Undecaprenyl-diphospho-N-acetylmuramoyl--N-acetylglucosamine-L-ala-D-glu-meso-2-6-diaminopimeloyl-D-ala-D-ala + Peptidoglycan polymer (n-1 subunits) <-> Bactoprenyl diphosphate + Peptidoglycan polymer (n subunits) | cytosol | - | TBE6-bin-05_CDS_2107 or TBE6-bin-05_CDS_1619 | -
rxn10052_c: adenylate kinase (Inorganic triphosphate) | AMP + Triphosphate <-> ADP + PPi | cytosol | - | TBE6-bin-05_CDS_2596 | -
rxn10308_c: myristoyl-lipoteichoic acid synthesis (n=24), linked, N-acetylglucosamine substituted | 24 UDP-N-acetylglucosamine + Myristoyllipoteichoic acid (n=24), linked, unsubstituted <-> 24 UDP + Myristoyllipoteichoic acid (n=24), linked, N-acetyl-D-glucosamine | cytosol | 2.7.8.- | TBE6-bin-05_CDS_1743 or TBE6-bin-05_CDS_2487 | -
rxn05464_c: trans-Octodec-2-enoyl-ACP:NAD+ oxidoreductase (A-specific) | NADH + H+ + trans-Octodec-2-enoyl-ACP -> NAD + Octodecanoyl-ACP | cytosol | 1.3.1.0 | TBE6-bin-05_CDS_1616 | -
rxn02862_c: O3-Acetyl-L-serine acetate-lyase (adding 3,4-dihydroxypyridin-1-yl) | O-Acetyl-L-serine + 3,4-Dihydroxypyridine <-> Acetate + 2 H+ + 3-(3,4-Dihydroxypyridin-1-yl)-L-alanine | cytosol | 2.5.1.52 | TBE6-bin-05_CDS_1731 | -
rxn10312_c: isotetradecanoyl-lipoteichoic acid synthesis (n=24), linked, N-acetylglucosamine substituted | 24 UDP-N-acetylglucosamine + Isotetradecanoyllipoteichoic acid (n=24), linked, unsubstituted <-> 24 UDP + Isotetradecanoyllipoteichoic acid (n=24), linked, N-acetyl-D-glucosamine | cytosol | 2.7.8.- | TBE6-bin-05_CDS_2487 or TBE6-bin-05_CDS_1743 | -
rxn09448_c: fatty-acid--CoA ligase (octadecenoate) | ATP + CoA + octadecenoate -> PPi + AMP + Octadecenoyl-CoA | cytosol | - | TBE6-bin-05_CDS_2935 | -
rxn05439_c: 5-methyl-trans-hex-2-enoyl-ACP:NAD+ oxidoreductase (A-specific) | NADH + H+ + 5-methyl-trans-hex-2-enoyl-ACP -> NAD + 5-methyl-hexanoyl-ACP | cytosol | 1.3.1.0 | TBE6-bin-05_CDS_1616 | -
rxn05388_c: 5-methyl-hexanoyl-ACP:malonyl-[acyl-carrier-protein] C-acyltransferase (decarboxylating) | H+ + Malonyl-acyl-carrierprotein- + 5-methyl-hexanoyl-ACP -> CO2 + ACP + 7-methyl-3-oxo-octanoyl-ACP | cytosol | 2.3.1.0 | TBE6-bin-05_CDS_3040 and TBE6-bin-05_CDS_3042 | -
rxn05389_c: 7-methyl-3-oxo-octanoyl-ACP:NADP+ oxidoreductase | NADPH + H+ + 7-methyl-3-oxo-octanoyl-ACP <-> NADP + 7-methyl-3-hydroxy-octanoyl-ACP | cytosol | 1.1.1.0 | TBE6-bin-05_CDS_1617 or TBE6-bin-05_CDS_2119 or TBE6-bin-05_CDS_2978 or TBE6-bin-05_CDS_2053 or TBE6-bin-05_CDS_3004 | -
rxn10211_c: palmitoyl-1-acylglycerol-3-phosphate O-acyltransferase | Palmitoyl-CoA + 1-hexadecanoyl-sn-glycerol 3-phosphate -> CoA + 1,2-dihexadecanoyl-sn-glycerol 3-phosphate | cytosol | 2.3.1.51 | TBE6-bin-05_CDS_2985 or TBE6-bin-05_CDS_2931 or TBE6-bin-05_CDS_2904 | -
rxn00730_c: Malonyl-CoA:anthranilate N-malonyltransferase | Malonyl-CoA + Anthranilate <-> CoA + N-Malonylanthranilate | cytosol | 2.3.1.113 | TBE6-bin-05_CDS_1872 | -
rxn05733_c: O3 acetyl L serine thiosulfate 2 amino 2 carboxyethyltransferase reducing L cysteine forming | H2S2O3 + O-Acetyl-L-serine + trdrd -> Acetate + H+ + Sulfite + L-Cysteine + trdox | cytosol | 2.5.1.47, 2.5.1.49 | TBE6-bin-05_CDS_2169 or TBE6-bin-05_CDS_3134 | -
rxn07438_c: peptide-methionine:thioredoxin-disulfide S-oxidoreductase | H2O + trdox + Peptide-L-methionine <-> trdrd + Peptide-L-methionine (R)-S-oxide | cytosol | 1.8.4.12 | TBE6-bin-05_CDS_1979 or TBE6-bin-05_CDS_1988 | -
rxn09296_c: hydrogen peroxide reductase (thioredoxin) | H2O2 + trdrd -> 2 H2O + trdox | cytosol | 1.11.1.- | TBE6-bin-05_CDS_1627 or TBE6-bin-05_CDS_2115 | -
rxn06672_c: biotin-carboxyl-carrier-protein:carbon-dioxide ligase (ADP-forming) | ATP + H2CO3 + Holo-[carboxylase] <-> ADP + Phosphate + H+ + Carboxybiotin-carboxyl-carrier protein | cytosol | 6.3.4.14 | TBE6-bin-05_CDS_1860 and TBE6-bin-05_CDS_1860 | -
rxn06673_c: Acetyl-CoA:carbon-dioxide ligase (ADP-forming) | Acetyl-CoA + Carboxybiotin-carboxyl-carrier protein -> Malonyl-CoA + Holo-[carboxylase] | cytosol | 6.4.1.2 | TBE6-bin-05_CDS_1863 and TBE6-bin-05_CDS_1863 | -
rxn08971_c: NADH dehydrogenase (menaquinone-8 & 0 protons) | NADH + H+ + Menaquinone 8 -> NAD + Menaquinol 8 | cytosol | 1.6.5.3 | TBE6-bin-05_CDS_1824 | -
rxn08527_c: fumarate reductase | Fumarate + Menaquinol 8 <-> Succinate + Menaquinone 8 | cytosol | 1.3.99.1 | TBE6-bin-05_CDS_2079 or (TBE6-bin-05_CDS_2078 and TBE6-bin-05_CDS_2079) | -
rxn08528_c: fumarate reductase | Fumarate + 2-Demethylmenaquinol 8 <-> Succinate + 2-Demethylmenaquinone 8 | cytosol | 1.3.99.1 | TBE6-bin-05_CDS_2079 or (TBE6-bin-05_CDS_2078 and TBE6-bin-05_CDS_2079) | -
rxn08976_c: quinone_reductase | NADH + H+ + 2-Demethylmenaquinone 8 -> NAD + 2-Demethylmenaquinol 8 | cytosol | 1.6.5.2, 1.6.5.3 | TBE6-bin-05_CDS_1824 | -
rxn08336_c: dihydroorotic acid (menaquinone-8) | S-Dihydroorotate + Menaquinone 8 -> Orotate + Menaquinol 8 | cytosol | 1.3.3.1 | TBE6-bin-05_CDS_2817 and TBE6-bin-05_CDS_2816 | -
rxn08793_c: L-Lactate dehydrogenase (menaquinone) | L-Lactate + Menaquinone 8 -> Pyruvate + Menaquinol 8 | cytosol | 1.1.2.3 | TBE6-bin-05_CDS_2020 or TBE6-bin-05_CDS_2047 | -